KBase model GCF_001586255.1: D-Glutamine and D-glutamate metabolism
Organism: Zhongshania aliphaticivorans
3 reactions and 3 genes.
The model file names no subsystems; reactions are grouped by the subsystem or pathway that their identifiers have in BiGG, VMH, KEGG or MetaCyc, so a group may be only a fragment of its pathway.

1. UDP-N-acetylmuramate:L-alanine ligase (ADP-forming) (rxn02286_c0), EC 6.3.2.8
   ATP + L-Alanine + UDP-MurNAc → ADP + Phosphate + H+ + UDP-N-acetylmuramoyl-L-alanine  (cytosol)
   Genes: murC [AZF00_RS14555]

2. UDP-N-acetylmuramoyl-L-alanine:D-glutamate ligase(ADP-forming) (rxn02008_c0), EC 6.3.2.9
   ATP + D-Glutamate + UDP-N-acetylmuramoyl-L-alanine → ADP + Phosphate + H+ + UDP-N-acetylmuramoyl-L-alanyl-D-glutamate  (cytosol)
   Genes: murD [AZF00_RS14570]

3. glutamate racemase (rxn00193_c0), EC 5.1.1.3
   L-Glutamate ⇌ D-Glutamate  (cytosol)
   Genes: murI [AZF00_RS00480]